Escherichia_8 (cgj-tang/MAMBO_MCMC_run): Alanine, aspartate and glutamate metabolism
Organism: Escherichia coli O157:H7 str. EC4024
20 reactions and 27 genes.
The model file names no subsystems; reactions are grouped by the subsystem or pathway that their identifiers have in BiGG, VMH, KEGG or MetaCyc, so a group may be only a fragment of its pathway.

1. N-Acetyl-L-aspartate amidohydrolase (rxn00345_c0), EC 3.5.1.15
   H2O + N-Acetyl-L-aspartate <-> Acetate + L-Aspartate  (cytosol_0)
   Genes: fig|444454.5.peg.1225

2. L-Aspartic acid:oxygen oxidoreductase (deaminating) (rxn00262_c0), EC 1.4.3.16, 1.4.3.2
   H2O + O2 + L-Aspartate -> NH3 + H2O2 + Oxaloacetate  (cytosol_0)
   Genes: fig|444454.5.peg.2466

3. L-Aspartate:2-oxoglutarate aminotransferase (rxn00260_c0), EC 2.6.1.1
   2-Oxoglutarate + L-Aspartate <-> L-Glutamate + Oxaloacetate  (cytosol_0)
   Genes: (fig|444454.5.peg.5513) or (fig|444454.5.peg.5512)

4. L glutamine D fructose 6 phosphate isomerase deaminating (rxn00555_c0), EC 2.6.1.16
   L-Glutamine + D-fructose-6-phosphate <-> L-Glutamate + D-Glucosamine phosphate  (cytosol_0)
   Genes: (fig|444454.5.peg.3759) or (fig|444454.5.peg.2105)

5. S 1 pyrroline 5 carboxylate NAD oxidoreductase (rxn00503_c0), EC 1.5.1.12
   2 H2O + NAD + 1-Pyrroline-5-carboxylate <-> NADH + L-Glutamate + H+  (cytosol_0)
   Genes: fig|444454.5.peg.5749

6. 4-Aminobutanoate:2-oxoglutarate aminotransferase (rxn01204_c0), EC 2.6.1.19
   2-Oxoglutarate + GABA <-> L-Glutamate + 4-Oxobutanoate  (cytosol_0)
   Genes: (fig|444454.5.peg.2551) or (fig|444454.5.peg.277)

7. L-Glutamate:ammonia ligase (ADP-forming) (rxn00187_c0), EC 6.3.1.2
   ATP + NH3 + L-Glutamate -> ADP + Phosphate + L-Glutamine + H+  (cytosol_0)
   Genes: fig|444454.5.peg.3887

8. L-aspartate:L-glutamine amido-ligase (AMP-forming) (rxn00416_c0), EC 6.3.5.4
   H2O + ATP + L-Aspartate + L-Glutamine -> PPi + AMP + L-Glutamate + 2 H+ + L-Asparagine  (cytosol_0)
   Genes: fig|444454.5.peg.5193

9. L-Glutamate:NADP+ oxidoreductase (deaminating) (rxn00184_c0), EC 1.4.1.3, 1.4.1.4
   H2O + NADP + L-Glutamate <-> NADPH + NH3 + 2-Oxoglutarate + H+  (cytosol_0)
   Genes: fig|444454.5.peg.1216

10. L-Glutamate:NADP+ oxidoreductase (transaminating) (rxn00085_c0), EC 1.4.1.13
   NADP + 2 L-Glutamate <-> NADPH + 2-Oxoglutarate + L-Glutamine + H+  (cytosol_0)
   Genes: (fig|444454.5.peg.3148) and ((fig|444454.5.peg.2499) or (fig|444454.5.peg.3149))

11. L-Glutamine amidohydrolase (rxn00189_c0), EC 3.5.1.2, 3.5.1.38, 6.3.5.4
   H2O + L-Glutamine -> NH3 + L-Glutamate  (cytosol_0)
   Genes: (fig|444454.5.peg.5019) or (fig|444454.5.peg.1040)

12. L glutamate 1 carboxy lyase 4 aminobutanoate forming (rxn00194_c0), EC 4.1.1.15
   L-Glutamate + H+ -> CO2 + GABA  (cytosol_0)
   Genes: (fig|444454.5.peg.1006) or (fig|444454.5.peg.3483)

13. L-Asparagine amidohydrolase (rxn00342_c0), EC 3.5.1.1, 3.5.1.38
   H2O + L-Asparagine -> NH3 + L-Aspartate  (cytosol_0)
   Genes: fig|444454.5.peg.2881

14. L-Aspartate:ammonia ligase (AMP-forming) (rxn00340_c0), EC 6.3.1.1, 6.3.5.4
   ATP + NH3 + L-Aspartate -> PPi + AMP + 2 H+ + L-Asparagine  (cytosol_0)
   Genes: fig|444454.5.peg.3775

15. L-Citrulline:L-aspartate ligase (AMP-forming) (rxn01434_c0), EC 6.3.4.5
   ATP + L-Aspartate + Citrulline <-> PPi + AMP + 2 H+ + L-Argininosuccinate  (cytosol_0)
   Genes: fig|444454.5.peg.3107

16. 2 Nomega L argininosuccinate arginine lyase fumarate forming (rxn00802_c0), EC 4.3.2.1
   L-Argininosuccinate <-> L-Arginine + Fumarate  (cytosol_0)
   Genes: fig|444454.5.peg.3997

17. L-Aspartate ammonia-lyase (rxn00347_c0), EC 3.5.1.38, 4.3.1.1
   L-Aspartate <-> NH3 + Fumarate  (cytosol_0)
   Genes: (fig|444454.5.peg.813) or (fig|444454.5.peg.4203)

18. Succinate-semialdehyde:NADP+ oxidoreductase (rxn00509_c0), EC 1.2.1.16, 1.2.1.79
   H2O + NADP + 4-Oxobutanoate -> NADPH + Succinate + 2 H+  (cytosol_0)
   Genes: fig|444454.5.peg.1041

19. Succinate-semialdehyde:NAD+ oxidoreductase (rxn00508_c0), EC 1.2.1.16, 1.2.1.24
   H2O + NAD + 4-Oxobutanoate -> NADH + Succinate + 2 H+  (cytosol_0)
   Genes: fig|444454.5.peg.1041

20. Carbon dioxide ammonia ligase ADP forming carbamate phosphorylating (rxn00113_c0), EC 6.3.4.16, 6.3.4.16-
   H2O + 2 ATP + CO2 + NH3 <-> 2 ADP + Phosphate + 3 H+ + Carbamoylphosphate  (cytosol_0)
   Genes: fig|444454.5.peg.2680

Genes: fig|444454.5.peg.1041, fig|444454.5.peg.2466, fig|444454.5.peg.5193, fig|444454.5.peg.3997, fig|444454.5.peg.1225, fig|444454.5.peg.3775, fig|444454.5.peg.3759, fig|444454.5.peg.2105, fig|444454.5.peg.5749, fig|444454.5.peg.2551, fig|444454.5.peg.277, fig|444454.5.peg.3887, fig|444454.5.peg.2680, fig|444454.5.peg.5019, fig|444454.5.peg.1040, fig|444454.5.peg.1216, fig|444454.5.peg.5513, fig|444454.5.peg.5512, fig|444454.5.peg.1006, fig|444454.5.peg.3483, fig|444454.5.peg.3107, fig|444454.5.peg.3148, fig|444454.5.peg.2499, fig|444454.5.peg.3149, fig|444454.5.peg.2881, fig|444454.5.peg.813, fig|444454.5.peg.4203